Fatty Acid Degradation in an organism or community that the file does not name
Subsystem of NT5001 (franciscozorrilla/melanie_screen_GEMs), a genome-scale metabolic model of an organism or community that the file does not name. It holds 3 reactions and 3 genes.
The model file names no subsystems; reactions are grouped by the subsystem or pathway that their identifiers have in BiGG, VMH, KEGG or MetaCyc, so a group may be only a fragment of its pathway.

- Crotonoyl-CoA + H+ + NADH -> Butanoyl-CoA + NAD+ in the cytosol. Acyl-CoA dehydrogenase (butanoyl-CoA) (EC 1.3.99.2), encoded by NZ_AP025240_1_376.
- H+ + Trans-Hex-2-enoyl-CoA + NADH -> Hexanoyl-CoA (n-C6:0CoA) + NAD+ in the cytosol. Acyl-CoA dehydrogenase (hexanoyl-CoA) (EC 1.3.1.44), encoded by NZ_AP025240_1_376.
- ATP + CoA + Tetradecanoate (n-C14:0) -> AMP + Diphosphate + Tetradecanoyl-CoA (n-C14:0CoA) in the cytosol. Fatty acid  CoA ligase  tetradecanoate, encoded by NZ_AP025240_1_2175 or NZ_AP025240_1_2723.